Alanine, aspartate and glutamate metabolism in an organism or community that the file does not name
Subsystem of MethanosarcinaBarkeri.mdl (vicru93/Community-scale-metabolic-modelling-in-AD), a genome-scale metabolic model of an organism or community that the file does not name. It holds 13 reactions and 35 genes.
The model file names no subsystems; reactions are grouped by the subsystem or pathway that their identifiers have in BiGG, VMH, KEGG or MetaCyc, so a group may be only a fragment of its pathway.

1. Succinate-semialdehyde:NAD+ oxidoreductase (rxn00508_c0), EC 1.2.1.16, 1.2.1.24
   H2O + NAD + 4-Oxobutanoate → NADH + Succinate + 2 H+  (cytosol)
   Genes: MethanosarcinaBarkeri.CDS.5309
   Rhea 13218, 13220; KEGG R00713; MetaNetX MNXR104540

2. Carbon-dioxide:ammonia ligase (ADP-forming,carbamate-phosphorylating) (rxn00113_c0), EC 6.3.4.16
   H2O + 2 ATP + CO2 + NH3 → 2 ADP + Phosphate + 3 H+ + Carbamoylphosphate  (cytosol)
   Genes: MethanosarcinaBarkeri.CDS.1636 and MethanosarcinaBarkeri.CDS.1636_mRNA
   Rhea 10627; KEGG R00149; MetaNetX MNXR96884

3. L-Citrulline:L-aspartate ligase (AMP-forming) (rxn01434_c0), EC 6.3.4.5
   ATP + L-Aspartate + Citrulline → PPi + AMP + 2 H+ + L-Argininosuccinate  (cytosol)
   Genes: MethanosarcinaBarkeri.CDS.3859 and MethanosarcinaBarkeri.CDS.1637 and MethanosarcinaBarkeri.CDS.3859_mRNA and MethanosarcinaBarkeri.CDS.1637_mRNA
   Rhea 10935, 10933; KEGG R01954; MetaNetX MNXR141914, MNXR95949

4. 2-(Nomega-L-arginino)succinate arginine-lyase (fumarate-forming) (rxn00802_c0), EC 4.3.2.1
   L-Argininosuccinate ⇌ L-Arginine + Fumarate  (cytosol)
   Genes: MethanosarcinaBarkeri.CDS.2801 and MethanosarcinaBarkeri.CDS.2801_mRNA
   Rhea 24023; KEGG R01086; MetaNetX MNXR95948

5. L-Alanine:glyoxylate aminotransferase (rxn00272_c0), EC 2.6.1.44
   L-Alanine + Glyoxalate → Pyruvate + Glycine  (cytosol)
   Rhea 24249, 24251; KEGG R00369; MetaNetX MNXR95618

6. L-aspartate:L-glutamine amido-ligase (AMP-forming) (rxn00416_c0), EC 6.3.5.4
   H2O + ATP + L-Aspartate + L-Glutamine → PPi + AMP + L-Glutamate + 2 H+ + L-Asparagine  (cytosol)
   Genes: MethanosarcinaBarkeri.CDS.4492 and MethanosarcinaBarkeri.CDS.5129 and MethanosarcinaBarkeri.CDS.4492_mRNA and MethanosarcinaBarkeri.CDS.5129_mRNA and MethanosarcinaBarkeri.CDS.1583 and MethanosarcinaBarkeri.CDS.1583_mRNA
   Rhea 12229, 12231; KEGG R00578; MetaNetX MNXR96059

7. L-glutamine:D-fructose-6-phosphate isomerase (deaminating) (rxn00555_c0), EC 2.6.1.16
   L-Glutamine + D-fructose-6-phosphate ⇌ L-Glutamate + D-Glucosamine phosphate  (cytosol)
   Genes: MethanosarcinaBarkeri.CDS.1532_mRNA and MethanosarcinaBarkeri.CDS.1532
   Rhea 13238, 13240; KEGG R00768; MetaNetX MNXR138476

8. L-Glutamate:ammonia ligase (ADP-forming) (rxn00187_c0), EC 6.3.1.2
   ATP + NH3 + L-Glutamate → ADP + Phosphate + L-Glutamine + H+  (cytosol)
   Genes: MethanosarcinaBarkeri.CDS.1890_mRNA and MethanosarcinaBarkeri.CDS.957_mRNA and MethanosarcinaBarkeri.CDS.957 and MethanosarcinaBarkeri.CDS.1890
   Rhea 16172; KEGG R00253; MetaNetX MNXR100024

9. L-Glutamine amidohydrolase (rxn00189_c0), EC 6.3.5.5, 3.5.1.38, 3.5.1.2, 6.3.5.4
   H2O + L-Glutamine → NH3 + L-Glutamate  (cytosol)
   Genes: MethanosarcinaBarkeri.CDS.1639 and MethanosarcinaBarkeri.CDS.1638_mRNA and MethanosarcinaBarkeri.CDS.1638 and MethanosarcinaBarkeri.CDS.1639_mRNA
   Rhea 15892, 15890; KEGG R00256; MetaNetX MNXR100030

10. L-Glutamate:NADP+ oxidoreductase (deaminating) (rxn00184_c0), EC 1.4.1.3, 1.4.1.4
   H2O + NADP + L-Glutamate ⇌ NADPH + NH3 + 2-Oxoglutarate + H+  (cytosol)
   Genes: MethanosarcinaBarkeri.CDS.1892 and MethanosarcinaBarkeri.CDS.1892_mRNA
   Rhea 11615; KEGG R00248; MetaNetX MNXR100086

11. L-Aspartate:2-oxoglutarate aminotransferase (rxn00260_c0), EC 2.6.1.1
   2-Oxoglutarate + L-Aspartate ⇌ L-Glutamate + Oxaloacetate  (cytosol)
   Genes: (MethanosarcinaBarkeri.CDS.1789 and MethanosarcinaBarkeri.CDS.3333_mRNA and MethanosarcinaBarkeri.CDS.3333 and MethanosarcinaBarkeri.CDS.1986_mRNA and MethanosarcinaBarkeri.CDS.19 and MethanosarcinaBarkeri.CDS.1986) or MethanosarcinaBarkeri.CDS.19
   Rhea 21827; KEGG R00355; MetaNetX MNXR96079

12. L-glutamate 1-carboxy-lyase (4-aminobutanoate-forming) (rxn00194_c0), EC 4.1.1.15
   L-Glutamate + H+ → CO2 + GABA  (cytosol)
   Genes: MethanosarcinaBarkeri.CDS.4658_mRNA and MethanosarcinaBarkeri.CDS.4658
   Rhea 17788, 17786; KEGG R00261; MetaNetX MNXR95942

13. L-Glutamate:NADP+ oxidoreductase (transaminating) (rxn00085_c0), EC 1.4.1.13
   NADP + 2 L-Glutamate ⇌ NADPH + 2-Oxoglutarate + L-Glutamine + H+  (cytosol)
   Genes: MethanosarcinaBarkeri.CDS.1892 and MethanosarcinaBarkeri.CDS.1892_mRNA
   Rhea 11613, 15503; KEGG R00114; MetaNetX MNXR100291